Histidine metabolism in an organism or community that the file does not name
Subsystem of bin_26_metaspades (gzampieri/coco_paper), a genome-scale metabolic model of an organism or community that the file does not name. It holds 5 reactions and 6 genes.
The model file names no subsystems; reactions are grouped by the subsystem or pathway that their identifiers have in BiGG, VMH, KEGG or MetaCyc, so a group may be only a fragment of its pathway.

1. Histidase r, EC 4.3.1.3
   L-Histidine -> Ammonium + Urocanate  (cytosol)
   Genes: bin_26_metaspades__3_192 or bin_26_metaspades__4_37 or bin_26_metaspades__4_39

2. Urocanase, EC 4.2.1.49
   H2O + Urocanate -> 4-Imidazolone-5-propanoate  (cytosol)
   Genes: bin_26_metaspades__4_26

3. Imidazolonepropionase, EC 3.5.2.7
   H2O + 4-Imidazolone-5-propanoate -> H+ + N-Formimidoyl-L-glutamate  (cytosol)
   Genes: bin_26_metaspades__4_25

4. N-Formyl-L-glutamate amidohydrolase, EC 3.5.1.68
   H2O + N-Formyl-L-glutamate -> Formate + L-Glutamate + 2 H+  (cytosol)

5. Phosphoribosylpyrophosphate synthetase, EC 2.7.6.1
   ATP + Alpha-D-Ribose 5-phosphate <-> AMP + H+ + 5-Phospho-alpha-D-ribose 1-diphosphate  (cytosol)
   Genes: bin_26_metaspades__1_183